AGORA2 Staphylococcus aureus subsp aureus VCU006: Terpenoid backbone biosynthesis
Organism: Staphylococcus aureus subsp aureus VCU006
7 reactions and 5 genes.

1. geranylgeranyltranstransferase (GGTT), EC 2.5.1.81
   2-trans,6-trans,10-trans-geranylgeranyl diphosphate(3-) + Isopentenyl diphosphate => all-trans-Pentaprenyl diphosphate + Diphosphate  (cytosol)
   Genes: SEVCU006_RS13855 or SEVCU006_RS13865

2. trans-pentaprenyltranstransferase (PPTT), EC 2.5.1.90
   Isopentenyl diphosphate + all-trans-Pentaprenyl diphosphate => all-trans-Hexaprenyl diphosphate + Diphosphate  (cytosol)
   Genes: SEVCU006_RS13855 or SEVCU006_RS13865

3. trans-hexaprenyltranstransferase (HEXTT), EC 2.5.1.30
   all-trans-Hexaprenyl diphosphate + Isopentenyl diphosphate => all-trans-Heptaprenyl diphosphate + Diphosphate  (cytosol)
   Genes: SEVCU006_RS13855 and SEVCU006_RS13865

4. all-trans-Heptaprenyltransferase (HETT), EC 2.5.1.90
   all-trans-Heptaprenyl diphosphate + Isopentenyl diphosphate => all-trans-Octaprenyl diphosphate + Diphosphate  (cytosol)

5. 2-C-methyl-D-erythritol 4-phosphate cytidylyltransferase (MEPCT), EC 2.7.7.60
   2-C-methyl-D-erythritol 4-phosphate + CTP + proton => 4-(cytidine 5-diphospho)-2-C-methyl-D-erythritol + Diphosphate  (cytosol)
   Genes: SEVCU006_RS07695 or SEVCU006_RS07670

6. 4-(cytidine 5-diphospho)-2-C-methyl-D-erythritol kinase (CDPMEK), EC 2.7.1.148
   4-(cytidine 5-diphospho)-2-C-methyl-D-erythritol + ATP => 2-phospho-4-(cytidine 5-diphospho)-2-C-methyl-D-erythritol + ADP + proton  (cytosol)
   Genes: SEVCU006_RS06460

7. prenyl transferase (PREN), EC 2.5.1.30
   Farnesyl diphosphate + 4 Isopentenyl diphosphate => all-trans-Heptaprenyl diphosphate + 4 Diphosphate  (cytosol)